Vancomycin resistance - Lysinibacillus sp. OF-1
KEGG pathway lyo01502
Organism: Lysinibacillus sp. OF-1 (Prokaryotes > Bacteria > Bacilli > Lysinibacillus)
The steps and any description are KEGG's general ones. This genome's genes are matched to them by orthology.
Only part of this genome's gene assignments is listed here.
Class: Human Diseases > Drug resistance: antimicrobial

Interactions and regulation (reference wiring, genes placed by orthology)
  Key: -> activation, -| inhibition, => induced expression, =| repressed expression, --- binding, -+- dissociation, ..> indirect effect, -/- lost interaction, ... state change.
  vanR => NV349_20840 [vanY]

Genes
  mraY (NV349_04560): phospho-N-acetylmuramoyl-pentapeptide-transferase [K01000; EC 2.7.8.13]
  alr (NV349_20755): alanine racemase [K01775; EC 5.1.1.1]
  NV349_08650: YheC/YheD family protein [K01929; EC 6.3.2.10]
  NV349_08660: UDP-N-acetylmuramoyl-tripeptide--D-alanyl-D-alanine ligase [K01929; EC 6.3.2.10]
  NV349_20840: M15 family metallopeptidase [K07260; EC 3.4.17.14]
  vanR (NV349_06760): two-component system, OmpR family, response regulator VanR [K18349]
